Generated from the BioCyc Pathway/Genome Database Ruegeria pomeroyi DSS-3 (C-CoMP-STC/rpom-fba): Methane metabolism
Organism: an organism or community that the file does not name
6 reactions and 4 genes.
The model file names no subsystems; reactions are grouped by the subsystem or pathway that their identifiers have in BiGG, VMH, KEGG or MetaCyc, so a group may be only a fragment of its pathway.

reaction | equation | compartment | EC | gene rule | PMID
1.2.7.4_RXN: 1.2.7.4-RXN | carbon monoxide + H2O + 2 an oxidized ferredoxin [iron-sulfur] cluster <=> CO2 + 2 a reduced ferredoxin [iron-sulfur] cluster + 2 H+ | CCO-CYTOSOL | 1.2.7.4 | SPO_RS12170 | -
S_FORMYLGLUTATHIONE_HYDROLASE_RXN: S-FORMYLGLUTATHIONE-HYDROLASE-RXN | S-formylglutathione + H2O => H+ + formate + glutathione | CCO-CYTOSOL | 3.1.2.12 | fghA | -
RXN_2961: RXN-2961 | formaldehyde + glutathione => S-(hydroxymethyl)glutathione | CCO-CYTOSOL | 4.4.1.22 | - | -
F16ALDOLASE_RXN: F16ALDOLASE-RXN | beta-D-fructofuranose 1,6-bisphosphate <=> glycerone phosphate + D-glyceraldehyde 3-phosphate | CCO-CYTOSOL | 4.1.2.13 | SPO_RS09645 | -
F16BDEPHOS_RXN: F16BDEPHOS-RXN | beta-D-fructofuranose 1,6-bisphosphate + H2O => beta-D-fructofuranose 6-phosphate + phosphate | CCO-CYTOSOL | 3.1.3.11 | glpX | -
6PFRUCTPHOS_RXN: 6PFRUCTPHOS-RXN | ATP + beta-D-fructofuranose 6-phosphate => H+ + ADP + beta-D-fructofuranose 1,6-bisphosphate | CCO-CYTOSOL | 2.7.1.11 | - | -

Genes: SPO_RS12170, SPO_RS09645, glpX, fghA